One subsystem of model_lpl_bit (BioSystemsUM/merlinv4_paper), a genome-scale metabolic model of Lactiplantibacillus plantarum WCFS1: 3 reactions and 3 genes.
The model file names no subsystems; reactions are grouped by the subsystem or pathway that their identifiers have in BiGG, VMH, KEGG or MetaCyc, so a group may be only a fragment of its pathway.

1. alaala_c + atp_c + uAgl_c → adp_c + pi_c + uAgla_c, EC 6.3.2.10
   UDP-N-acetylmuramoyl-L-alanyl-D-glutamyl-L-lysine + ATP + D-Alanyl-D-alanine -> UDP-N-acetylmuramoyl-L-alanyl-D-glutamyl-L-lysyl-D-alanyl-D-alanine + Phosphate + ADP  (cytosol)
   Genes: lp_0518

2. udcpp_c + uAgla_c → ump_c + uaAgla_c, EC 2.7.8.13
   UDP-N-acetylmuramoyl-L-alanyl-D-glutamyl-L-lysyl-D-alanyl-D-alanine + Undecaprenyl phosphate -> Undecaprenyl-diphospho-N-acetylmuramoyl-L-alanyl-D-glutamyl-L-lysyl-D-alanyl-D-alanine + UMP  (cytosol)
   Genes: lp_2199

3. uacgam_c + uaAgla_c → h_c + udp_c + uaaAgla_c, EC 2.4.1.227
   Undecaprenyl-diphospho-N-acetylmuramoyl-L-alanyl-D-glutamyl-L-lysyl-D-alanyl-D-alanine + UDP-N-acetyl-D-glucosamine -> H+ + Undecaprenyl-diphospho-N-acetylmuramoyl-(N-acetylglucosamine)-L-alanyl-D-glutamyl-L-lysyl-D-alanyl-D-alanine + UDP  (cytosol)
   Genes: lp_2196

Genes: lp_2199, lp_2196, lp_0518

Subsystem: Peptidoglycan Metabolism